AGORA2 Enterococcus faecium 9930238 2: Fructose and mannose metabolism
Organism: Enterococcus faecium 9930238 2
9 reactions and 9 genes.

1. D-Fructose 1-Phosphate D-Glyceraldehyde-3-Phosphate-Lyase, EC 4.1.2.13
   D-Fructose 1-phosphate ⇌ Dihydroxyacetone phosphate + D-Glyceraldehyde  (cytosol)
   Genes: SGY_RS04500 or SGY_RS14380

2. Hexokinase (D-Mannose:ATP), EC 2.7.1.1, 2.7.1.7
   ATP + D-Mannose → ADP + H+ + D-Mannose 6-phosphate  (cytosol)

3. Mannose-6-Phosphate Isomerase, EC 5.3.1.8
   D-Mannose 6-phosphate ⇌ D-Fructose 6-phosphate  (cytosol)
   Genes: SGY_RS13595 or SGY_RS06920

4. D-Fructose-6-phosphate D-erythrose-4-phosphate-lyase, EC 4.1.2.22
   D-Fructose 6-phosphate + phosphate → Acetyl phosphate + D-Erythrose 4-phosphate + H2O  (cytosol)
   Genes: SGY_RS10300

5. mannitol-1-phosphate 5-dehydrogenase, EC 1.1.1.17
   D-Mannitol 1-phosphate + NAD+ ⇌ D-Fructose 6-phosphate + H+ + NADH  (cytosol)
   Genes: SGY_RS06960

6. sorbitol-6-phosphate dehydrogenase, EC 1.1.1.140
   NAD+ + D-Sorbitol 6-phosphate ⇌ D-Fructose 6-phosphate + H+ + NADH  (cytosol)
   Genes: SGY_RS11040

7. Phosphomannomutase, EC 5.4.2.8
   D-Mannose 1-phosphate ⇌ D-Mannose 6-phosphate  (cytosol)
   Genes: SGY_RS07695

8. Hexokinase (D-Fructose:ATP), EC 2.7.1.1, 2.7.1.4
   ATP + D-Fructose → ADP + D-Fructose 6-phosphate + H+  (cytosol)

9. Alpha-galactosidase (EC 3.2.1.22)
   H2O + mannotriose (beta-1,4) ⇌ D-Galactose + Melibiose  (cytosol)
   Genes: SGY_RS10655

Genes: SGY_RS10300, SGY_RS04500, SGY_RS14380, SGY_RS06960, SGY_RS13595, SGY_RS06920, SGY_RS10655, SGY_RS07695, SGY_RS11040